Pathway: Carbon metabolism - Gemella sanguinis
KEGG pathway gsa01200
Organism: Gemella sanguinis (Prokaryotes > Bacteria > Bacilli > Gemella)
Derived from the reference map by orthology, which does not show that the pathway is active here.
Only part of this genome's gene assignments is listed here.
Class: Pathway map

## Pentose phosphate pathway, oxidative phase, glucose-6P => ribulose-5P (module M00006, complete in this genome)
1. beta-D-Glucose 6-phosphate => D-Glucono-1,5-lactone 6-phosphate. beta-D-Glucose 6-phosphate + NADP+ <=> D-Glucono-1,5-lactone 6-phosphate + NADPH + H+ (R02736, EC 1.1.1.363, 1.1.1.49). Catalysed by glucose-6-phosphate 1-dehydrogenase: zwf (FOC50_02760). Alternatively: beta-D-Glucose 6-phosphate + NAD+ <=> D-Glucono-1,5-lactone 6-phosphate + NADH + H+ (R10907, EC 1.1.1.363). Catalysed by glucose-6-phosphate 1-dehydrogenase: zwf.
2. D-Glucono-1,5-lactone 6-phosphate => 6-Phospho-D-gluconate. D-Glucono-1,5-lactone 6-phosphate + H2O <=> 6-Phospho-D-gluconate (R02035, EC 3.1.1.31). Catalysed by 6-phosphogluconolactonase: FOC50_03160.
3. 6-Phospho-D-gluconate => D-Ribulose 5-phosphate. 6-Phospho-D-gluconate + NADP+ <=> D-Ribulose 5-phosphate + CO2 + NADPH + H+ (R01528, EC 1.1.1.44). Catalysed by 6-phosphogluconate dehydrogenase: gnd (FOC50_02765). Alternatively: 6-Phospho-D-gluconate + NAD+ <=> D-Ribulose 5-phosphate + CO2 + NADH + H+ (R10221, EC 1.1.1.343). Catalysed by 6-phosphogluconate dehydrogenase: gnd.

## Glycolysis, core module involving three-carbon compounds (module M00002, complete in this genome)
1. Glycerone phosphate <=> D-Glyceraldehyde 3-phosphate. D-Glyceraldehyde 3-phosphate <=> Glycerone phosphate (R01015, EC 5.3.1.1). Catalysed by triosephosphate isomerase (TIM): FOC50_02725.
2. D-Glyceraldehyde 3-phosphate <=> 3-Phospho-D-glyceroyl phosphate. D-Glyceraldehyde 3-phosphate + Orthophosphate + NAD+ <=> 3-Phospho-D-glyceroyl phosphate + NADH + H+ (R01061, EC 1.2.1.12). Catalysed by glyceraldehyde 3-phosphate dehydrogenase (phosphorylating): gap (FOC50_02735), gap (FOC50_05980).
3. 3-Phospho-D-glyceroyl phosphate <=> 3-Phospho-D-glycerate. ATP + 3-Phospho-D-glycerate <=> ADP + 3-Phospho-D-glyceroyl phosphate (R01512, EC 2.7.2.3). Catalysed by phosphoglycerate kinase: pgk (FOC50_02730).
4. 3-Phospho-D-glycerate <=> 2-Phospho-D-glycerate. 2-Phospho-D-glycerate <=> 3-Phospho-D-glycerate (R01518, EC 5.4.2.11). Catalysed by 2,3-bisphosphoglycerate-dependent phosphoglycerate mutase: gpmA (FOC50_08450).
5. 2-Phospho-D-glycerate <=> Phosphoenolpyruvate. Reaction R00658.
6. Phosphoenolpyruvate => Pyruvate. Reaction R00200.

## Pentose phosphate pathway, non-oxidative phase, fructose-6P => ribose-5P (module M00007, complete in this genome)
1. D-Fructose 6-phosphate + D-Glyceraldehyde 3-phosphate <=> D-Erythrose 4-phosphate + D-Xylulose 5-phosphate (R01067, EC 2.2.1.1). Catalysed by transketolase: tkt (FOC50_08070).
2. D-Erythrose 4-phosphate + D-Fructose 6-phosphate <=> Sedoheptulose 7-phosphate + D-Glyceraldehyde 3-phosphate. Sedoheptulose 7-phosphate + D-Glyceraldehyde 3-phosphate <=> D-Erythrose 4-phosphate + D-Fructose 6-phosphate (R08575, EC 2.2.1.2). Catalysed by transaldolase: fsa (FOC50_02180).
3. Sedoheptulose 7-phosphate + D-Glyceraldehyde 3-phosphate <=> D-Ribose 5-phosphate + D-Xylulose 5-phosphate (R01641, EC 2.2.1.1). Catalysed by transketolase: tkt.
4. D-Xylulose 5-phosphate <=> D-Ribulose 5-phosphate. Reaction R01529.
5. D-Ribulose 5-phosphate <=> D-Ribose 5-phosphate. D-Ribose 5-phosphate <=> D-Ribulose 5-phosphate (R01056, EC 5.3.1.6). Catalysed by ribose 5-phosphate isomerase A: rpiA (FOC50_05420).

## Cysteine biosynthesis, serine => cysteine (module M00021, complete in this genome)
1. L-Serine => O-Acetyl-L-serine. L-Serine + Acetyl-CoA <=> O-Acetyl-L-serine + CoA (R00586, EC 2.3.1.30). Catalysed by serine O-acetyltransferase: cysE (FOC50_05470).
2. O-Acetyl-L-serine + Hydrogen sulfide => L-Cysteine. O-Acetyl-L-serine + Hydrogen sulfide <=> L-Cysteine + Acetate (R00897, EC 2.5.1.47). Catalysed by cysteine synthase: cysK (FOC50_05465).

## Reductive pentose phosphate cycle (Calvin cycle) (module M00165, partly present)
1. CO2 + D-Ribulose 1,5-bisphosphate => 3-Phospho-D-glycerate. Reaction R00024.
2. 3-Phospho-D-glycerate <=> 3-Phospho-D-glyceroyl phosphate. Reaction R01512 (pgk), as in step 3 of module M00002.
3. 3-Phospho-D-glyceroyl phosphate <=> D-Glyceraldehyde 3-phosphate. Reaction R01061 (gap), as in step 2 of module M00002.
4. D-Glyceraldehyde 3-phosphate <=> Glycerone phosphate. Reaction R01015 (FOC50_02725), as in step 1 of module M00002.
5. D-Glyceraldehyde 3-phosphate + Glycerone phosphate <=> D-Fructose 1,6-bisphosphate. D-Fructose 1,6-bisphosphate <=> Glycerone phosphate + D-Glyceraldehyde 3-phosphate (R01068, EC 4.1.2.13). Catalysed by fructose-bisphosphate aldolase, class II: fba (FOC50_00130).
6. D-Fructose 1,6-bisphosphate => D-Fructose 6-phosphate. Reaction R00762.
7. D-Fructose 6-phosphate + D-Glyceraldehyde 3-phosphate <=> D-Erythrose 4-phosphate + D-Xylulose 5-phosphate. Reaction R01067 (tkt), as in step 1 of module M00007.
8. D-Erythrose 4-phosphate + Glycerone phosphate => Sedoheptulose 1,7-bisphosphate. Sedoheptulose 1,7-bisphosphate <=> Glycerone phosphate + D-Erythrose 4-phosphate (R01829, EC 4.1.2.13). Catalysed by fructose-bisphosphate aldolase, class II: fba.
9. From the product of step 7: D-Erythrose 4-phosphate + D-Fructose 6-phosphate <=> Sedoheptulose 7-phosphate + D-Glyceraldehyde 3-phosphate. Reaction R08575 (fsa), as in step 2 of module M00007.
10. From the product of step 8: Sedoheptulose 1,7-bisphosphate => Sedoheptulose 7-phosphate. Reaction R01845.
11. Sedoheptulose 7-phosphate + D-Glyceraldehyde 3-phosphate <=> D-Ribose 5-phosphate + D-Xylulose 5-phosphate. Reaction R01641 (tkt), as in step 3 of module M00007.
12. D-Ribose 5-phosphate <=> D-Ribulose 5-phosphate. Reaction R01056 (rpiA), as in step 5 of module M00007.
13. From the product of step 11: D-Xylulose 5-phosphate <=> D-Ribulose 5-phosphate. Reaction R01529.
14. D-Ribulose 5-phosphate => D-Ribulose 1,5-bisphosphate. Reaction R01523.

## Glycolysis (Embden-Meyerhof pathway), glucose => pyruvate (module M00001, partly present)
1. alpha-D-Glucose => alpha-D-Glucose 6-phosphate. Reaction R01786 or R02189 or R09085.
2. alpha-D-Glucose 6-phosphate <=> D-Fructose 6-phosphate (R13199, EC 5.3.1.9). Catalysed by glucose-6-phosphate isomerase: FOC50_05890.
3. D-Fructose 6-phosphate => D-Fructose 1,6-bisphosphate. ATP + D-Fructose 6-phosphate <=> ADP + D-Fructose 1,6-bisphosphate (R00756, EC 2.7.1.11). Catalysed by 6-phosphofructokinase 1: pfkA (FOC50_04905).
4. D-Fructose 1,6-bisphosphate <=> Glycerone phosphate + D-Glyceraldehyde 3-phosphate. Reaction R01068 (fba), as in step 5 of module M00165.
5. Glycerone phosphate <=> D-Glyceraldehyde 3-phosphate. Reaction R01015 (FOC50_02725), as in step 1 of module M00002.
6. D-Glyceraldehyde 3-phosphate <=> 3-Phospho-D-glyceroyl phosphate. Reaction R01061 (gap), as in step 2 of module M00002.
7. 3-Phospho-D-glyceroyl phosphate <=> 3-Phospho-D-glycerate. Reaction R01512 (pgk), as in step 3 of module M00002.
8. 3-Phospho-D-glycerate <=> 2-Phospho-D-glycerate. Reaction R01518 (gpmA), as in step 4 of module M00002.
9. 2-Phospho-D-glycerate <=> Phosphoenolpyruvate. Reaction R00658.
10. Phosphoenolpyruvate => Pyruvate. Reaction R00200.

## Further reactions
* Acetoacetyl-CoA <=> Acetyl-CoA. 2 Acetyl-CoA <=> CoA + Acetoacetyl-CoA (R00238, EC 2.3.1.9). Catalysed by acetyl-CoA C-acetyltransferase: FOC50_04830.
* Acetyl-CoA <=> Pyruvate. 2 Reduced ferredoxin + Acetyl-CoA + CO2 + 2 H+ <=> 2 Oxidized ferredoxin + Pyruvate + CoA (R01196, EC 1.2.7.11). Catalysed by 2-oxoglutarate/2-oxoacid ferredoxin oxidoreductase subunit alpha: FOC50_02175; 2-oxoglutarate/2-oxoacid ferredoxin oxidoreductase subunit beta: FOC50_02170.
* Pyruvate => Phosphoenolpyruvate. ATP + Pyruvate + Orthophosphate <=> AMP + Phosphoenolpyruvate + Diphosphate (R00206, EC 2.7.9.1). Catalysed by pyruvate, orthophosphate dikinase: FOC50_06580.
* Succinyl-CoA <=> 2-Oxoglutarate. 2 Reduced ferredoxin + Succinyl-CoA + CO2 + 2 H+ <=> 2 Oxidized ferredoxin + 2-Oxoglutarate + CoA (R01197, EC 1.2.7.11, 1.2.7.3). Catalysed by 2-oxoglutarate/2-oxoacid ferredoxin oxidoreductase subunit alpha: FOC50_02175; 2-oxoglutarate/2-oxoacid ferredoxin oxidoreductase subunit beta: FOC50_02170.
* Glycine => Ammonia. Glycine + Tetrahydrofolate + NAD+ <=> 5,10-Methylenetetrahydrofolate + Ammonia + CO2 + NADH + H+ (R01221, EC 1.4.1.27). Catalysed by dihydrolipoyl dehydrogenase: lpdA (FOC50_05850).
* Acetyl phosphate <=> Acetyl-CoA. Acetyl-CoA + Orthophosphate <=> CoA + Acetyl phosphate (R00230, EC 2.3.1.8). Catalysed by phosphate acetyltransferase: pta (FOC50_05740).
* Dihydrolipoylprotein => Lipoylprotein. Dihydrolipoylprotein + NAD+ <=> Lipoylprotein + NADH + H+ (R03815, EC 1.8.1.4). Catalysed by dihydrolipoyl dehydrogenase: lpdA.
* Pyruvate => Acetyl-CoA. Pyruvate + CoA + NAD+ <=> Acetyl-CoA + CO2 + NADH + H+ (R00209, EC 1.2.1.104). Catalysed by pyruvate dehydrogenase E1 component subunit alpha: FOC50_05835; dihydrolipoyl dehydrogenase: lpdA; pyruvate dehydrogenase E2 component (dihydrolipoyllysine-residue acetyltransferase): FOC50_05845.
* 2-Oxoglutarate => Succinyl-CoA. 2-Oxoglutarate + CoA + NAD+ <=> Succinyl-CoA + CO2 + NADH + H+ (R08549, EC 1.2.1.105). Catalysed by dihydrolipoyl dehydrogenase: lpdA.
* alpha-D-Glucose 6-phosphate <=> beta-D-Fructose 6-phosphate (R02740, EC 5.3.1.9). Catalysed by glucose-6-phosphate isomerase: FOC50_05890.
* L-Serine => Ammonia + Pyruvate. L-Serine <=> Pyruvate + Ammonia (R00220, EC 4.3.1.17). Catalysed by L-serine dehydratase: sdaAA (FOC50_00980), sdaAB (FOC50_00985).

## Modules complete in this genome
* Cysteine biosynthesis, serine => cysteine (M00021)
* Glycolysis, core module involving three-carbon compounds (M00002)
* Pentose phosphate pathway, oxidative phase, glucose-6P => ribulose-5P (M00006)
* Pentose phosphate pathway, non-oxidative phase, fructose-6P => ribose-5P (M00007)
* Phosphate acetyltransferase-acetate kinase pathway, acetyl-CoA => acetate (M00579)
